Lactobacillus saerimneri DSM 16049 (Tjmoutinho/Lactobacillus): Steroid biosynthesis
Organism: Ligilactobacillus saerimneri DSM 16049
4 reactions and 1 gene.
The model file names no subsystems; reactions are grouped by the subsystem or pathway that their identifiers have in BiGG, VMH, KEGG or MetaCyc, so a group may be only a fragment of its pathway.

1. rxn07312 (rxn07312_c), EC 2.1.1.41
   S-Adenosyl-L-methionine + Cycloartenol <=> S-Adenosyl-homocysteine + H+ + 24-Methylenecycloartanol  (cytosol)
   Genes: 1122153_._5_._peg_._165

2. S-Adenosyl-L-methionine:zymosterol C-methyltransferase (rxn03063_c), EC 2.1.1.41
   S-Adenosyl-L-methionine + Zymosterol <=> S-Adenosyl-homocysteine + H+ + Fecosterol  (cytosol)
   Genes: 1122153_._5_._peg_._165

3. (S)-2,3-Epoxysqualene mutase (cyclizing, lanosterol-forming) (rxn02290_c), EC 5.4.99.7
   Lanosterol => Squalene 2,3-oxide  (cytosol)

4. squalene,NADPH:oxygen oxidoreductase (2,3-epoxidizing) (rxn02063_c), EC 1.14.13.132, 1.14.99.7
   H2O + NADP + Squalene 2,3-oxide => NADPH + O2 + H+ + Supraene  (cytosol)